One subsystem of AGORA2 Escherichia coli EC4203, a genome-scale metabolic model of Escherichia coli EC4203, version 2.01: 9 reactions and 15 genes.

1. 3, 4-Dihydroxyphenylethyleneglycol:NAD+ Oxidoreductase, EC 1.1.1.1
   3,4-Dihydroxymandelaldehyde + proton + Nicotinamide adenine dinucleotide - reduced <-> 3,4-Dihydroxyphenylethyleneglycol + Nicotinamide adenine dinucleotide  (cytosol)
   Genes: ECEC4203_RS01150 or ECEC4203_RS17855 or ECEC4203_RS16340 or ECEC4203_RS04695 or ECEC4203_RS23825

2. Gentisate:oxygen 1,2-oxidoreductase (decyclizing)
   2,5-dihydroxybenzoate + O2 <-> proton + Maleylpyruvate  (cytosol)
   Genes: ECEC4203_RS12015 or WP_000131688.1

3. 3-Maleylpyruvate cis-trans-isomerase
   Maleylpyruvate <-> 3-Fumarylpyruvate  (cytosol)
   Genes: WP_000861334.1

4. Arogenate dehydrogenase (NAD+), EC 1.3.1.43
   L-Arogenate + Nicotinamide adenine dinucleotide <-> Carbon dioxide + Nicotinamide adenine dinucleotide - reduced + L-tyrosine  (cytosol)
   Genes: 1005523.3.3278_10_23.peg

5. 2-iminoacetate synthase
   S-Adenosyl-L-methionine + Nicotinamide adenine dinucleotide phosphate - reduced + L-tyrosine <-> 5-Deoxyadenosine + proton + Iminoglycine + L-methionine + Nicotinamide adenine dinucleotide phosphate + p-Cresol  (cytosol)
   Genes: 1005523.3.4760.peg

6. Tyrosine Transaminase, EC 2.6.1.1, 2.6.1.5, 2.6.1.57, 2.6.1.9
   2-Oxoglutarate + L-tyrosine <-> 3-(4-hydroxyphenyl)pyruvate + L-glutamate  (cytosol)
   Genes: 1005523.3.2553_20.peg or 1005523.3.4844_16.peg or 1005523.3.996_16_21.peg or 1005523.3.996_16_21.peg

7. 4-Hydroxyphenylpyruvate:oxygen oxidoreductase (decarboxylating)
   2 3-(4-hydroxyphenyl)pyruvate + O2 -> 2 4-hydroxyphenylacetate + 2 Carbon dioxide  (cytosol)
   Genes: WP_000815358.1

8. prephenate dehydrogenase, EC 1.3.1.12
   Nicotinamide adenine dinucleotide + Prephenate -> 3-(4-hydroxyphenyl)pyruvate + Carbon dioxide + Nicotinamide adenine dinucleotide - reduced  (cytosol)
   Genes: 1005523.3.3278_10_23.peg

9. PrephenateNADP+ oxidoreductase(decarboxylating), EC 1.3.1.13
   Nicotinamide adenine dinucleotide phosphate + Prephenate -> 3-(4-hydroxyphenyl)pyruvate + Carbon dioxide + Nicotinamide adenine dinucleotide phosphate - reduced  (cytosol)
   Genes: ECEC4203_RS09540

Subsystem: Tyrosine metabolism